Cardiolipin Biosynthesis CL(i-15:0/16:0/i-16:0/18:2(9Z,11Z)) (SMP0236049)

Organism: Homo sapiens
Category: Metabolite Pathway / Metabolic

Reactions among these elements
1. Dihydroxyacetone phosphate + NADH => Glycerol 3-phosphate + NAD; catalysed by Glycerol-3-phosphate dehydrogenase [NAD(+)], cytoplasmic (GPD1)
2. Isopentadecanoyl-CoA + Glycerol 3-phosphate => Coenzyme A + LysoPA(i-15:0/0:0); catalysed by Glycerol-3-phosphate acyltransferase

Proteins
Glycerol-3-phosphate dehydrogenase [NAD(+)], cytoplasmic (GPD1, P21695); 1-Acyl-sn-glycerol-3-phosphate acyltransferase epsilon (AGPAT5, Q9NUQ2); Phosphatidate cytidylyltransferase 2 (CDS2, O95674); CDP-diacylglycerol--glycerol-3-phosphate 3-phosphatidyltransferase, mitochondrial (PGS1, Q32NB8); Phosphatidylglycerophosphatase and protein-tyrosine phosphatase 1 (PTPMT1, Q8WUK0); Cardiolipin synthase (CRLS1, Q9UJA2); Glycerol-3-phosphate acyltransferase

Genes in the diagram
GPAM

Metabolites
CDP-DG(i-16:0/18:2(9Z,11Z)); Coenzyme A; Cytidine monophosphate; Cytidine triphosphate; Dihydroxyacetone phosphate; Glycerol 3-phosphate; Hydrogen Ion; Isopentadecanoyl-CoA; LysoPA(i-15:0/0:0); NAD; NADH; PA(i-15:0/16:0); PG(16:0/16:0); Phosphate; Pyrophosphate; Water

Description
Cardiolipin (CL) is an important component of the inner mitochondrial membrane where it constitutes about 20% of the total lipid composition. It is essential for the optimal function of numerous enzymes that are involved in mitochondrial energy metabolism (Wikipedia). Cardiolipin biosynthesis occurs mainly in the mitochondria, but there also exists an alternative synthesis route for CDP-diacylglycerol that takes place in the endoplasmic reticulum. This second route may supplement this pathway. All membrane-localized enzymes are coloured dark green in the image. First, dihydroxyacetone phosphate (or glycerone phosphate) from glycolysis is used by the cytosolic enzyme glycerol-3-phosphate dehydrogenase [NAD(+)] to synthesize sn-glycerol 3-phosphate. Second, the mitochondrial outer membrane enzyme glycerol-3-phosphate acyltransferase esterifies an acyl-group to the sn-1 position of sn-glycerol 3-phosphate to form 1-acyl-sn-glycerol 3-phosphate (lysophosphatidic acid or LPA). Third, the enzyme 1-acyl-sn-glycerol-3-phosphate acyltransferase converts LPA into phosphatidic acid (PA or 1,2-diacyl-sn-glycerol 3-phosphate) by esterifying an acyl-group to the sn-2 position of the glycerol backbone. PA is then transferred to the inner mitochondrial membrane to continue cardiolipin synthesis. Fourth, magnesium-dependent phosphatidate cytidylyltransferase catalyzes the conversion of PA into CDP-diacylglycerol. Fifth, CDP-diacylglycerol--glycerol-3-phosphate 3-phosphatidyltransferase synthesizes phosphatidylglycerophosphate (PGP). Sixth, phosphatidylglycerophosphatase and protein-tyrosine phosphatase dephosphorylates PGP to form phosphatidylglycerol (PG). Last, cardiolipin synthase catalyzes the synthesis of cardiolipin by transferring a phosphatidyl group from a second CDP-diacylglycerol to PG. It requires a divalent metal cation cofactor.

References
PMID 16678169, PMID 21173190, PMID 22409430, PMID 18238778, PMID 16460752, PMID 24549054, PMID 7772607, PMID 14702039, PMID 17974005